L-glutamine biosynthesis I in an organism or community that the file does not name
Subsystem of SRR22360842_bin.8 (ParkinsonLab/Chicken_microbiome), a genome-scale metabolic model of an organism or community that the file does not name. It holds 3 reactions and 1 gene.

reaction | equation | compartment | EC | gene rule | PMID
rxn00187_c0: L-Glutamate:ammonia ligase (ADP-forming) | ATP + NH3 + L-Glutamate → H+ + ADP + Phosphate + L-Glutamine | cytosol | 6.3.1.2 | k141_19057_227_1183 | -
rxn31278_c0: glutamine synthetase, putative | ATP + NH3 + Undecaprenyl-diphospho-N-acetylmuramoyl-(N-acetylglucosamine)-L-alanyl-D-glutamyl-L-lysyl-D-alanyl-D-alanine → H+ + ADP + Phosphate + Undecaprenyl-diphospho-N-acetylmuramoyl-(N-acetylglucosamine)-L-alanyl-D-glutaminyl-L-lysyl-D-alanyl-D-alanine | cytosol | 6.3.1.2 | k141_19057_227_1183 | -
rxn31279_c0: glutamine synthetase, putative | ATP + NH3 + Undecaprenyl-diphospho-N-acetylmuramoyl--N-acetylglucosamine-L-ala-D-glu-meso-2-6-diaminopimeloyl-D-ala-D-ala → H+ + ADP + Phosphate + Undecaprenyl-diphospho-N-acetylmuramoyl-(N-acetylglucosamine)-L-alanyl-D-glutaminyl-meso-2,6-diaminopimeloyl-D-alanyl-D-alanine | cytosol | 6.3.1.2 | k141_19057_227_1183 | -